rm_C_griseus (natJimenez/eukaryo_methods): genome-scale metabolic model of an organism or community that the file does not name
File rm_C_griseus.xml in the GitHub repository natJimenez/eukaryo_methods.

The model has 1756 reactions, 2127 metabolites and 2275 genes. Metabolites by compartment: system 2127.
The model file names no subsystems; reactions are grouped by the subsystem or pathway that their identifiers have in BiGG, VMH, KEGG or MetaCyc, so a group may be only a fragment of its pathway.

Subsystems (reactions, genes):
- Reactions with no subsystem: 1092, 1542
- Purine metabolism: 52, 72
- Pyrimidine metabolism: 34, 44
- Inositol phosphate metabolism: 29, 77
- Glycerophospholipid metabolism: 23, 45
- Primary bile acid biosynthesis: 21, 19
- Glycine, serine and threonine metabolism: 21, 28
- Aminoacyl-tRNA biosynthesis: 19, 28
- Steroid biosynthesis: 19, 23
- Arginine and proline metabolism: 17, 33
- Valine, leucine and isoleucine degradation: 15, 17
- Glycolysis / Gluconeogenesis: 15, 124
- Cysteine and methionine metabolism: 15, 23
- Alanine, aspartate and glutamate metabolism: 15, 26
- Tryptophan metabolism: 15, 19
- Citrate cycle (TCA cycle): 14, 32
- Amino sugar and nucleotide sugar metabolism: 13, 19
- Pentose phosphate pathway: 12, 21
- Terpenoid backbone biosynthesis: 12, 17
- Porphyrin and chlorophyll metabolism: 12, 13
- Glutathione metabolism: 11, 33
- N-Glycan biosynthesis: 11, 12
- Sphingolipid metabolism: 11, 24
- Tyrosine metabolism: 11, 15
- Nicotinate and nicotinamide metabolism: 10, 12
- Glycerolipid metabolism: 10, 36
- Steroid hormone biosynthesis: 10, 6
- Glyoxylate and dicarboxylate metabolism: 9, 15
- Pentose and glucuronate interconversions: 9, 18
- Arachidonic acid metabolism: 9, 24
- Histidine metabolism: 9, 23
- Lysine degradation: 9, 11
- One carbon pool by folate: 8, 10
- Fructose and mannose metabolism: 8, 18
- Biosynthesis of unsaturated fatty acids: 7, 22
- Retinol metabolism: 7, 28
- Vitamin B6 metabolism: 7, 5
- Pyruvate metabolism: 5, 12
- Pantothenate and CoA biosynthesis: 5, 8
- Galactose metabolism: 5, 10
- Ubiquinone and other terpenoid-quinone biosynthesis: 5, 7
- Folate biosynthesis: 4, 4
- Glycosphingolipid biosynthesis - ganglio series: 4, 7
- Phenylalanine metabolism: 4, 10
- Synthesis and degradation of ketone bodies: 4, 10
- Starch and sucrose metabolism: 4, 5
- Methane metabolism: 4, 11
- Ascorbate and aldarate metabolism: 4, 11
- superpathway of glycosphingolipids biosynthesis: 3, 6
- Monoterpenoid biosynthesis: 3, 10
- Riboflavin metabolism: 3, 3
- inositol diphosphates biosynthesis: 3, 5
- Streptomycin biosynthesis: 3, 11
- Propanoate metabolism: 3, 10
- Fatty acid biosynthesis: 3, 7
- Ether lipid metabolism: 3, 7
- Fatty acid elongation: 3, 14
- Lipoic acid metabolism: 3, 2
- Fatty Acid Degradation: 2, 6
- Sulfur metabolism: 2, 2
- Taurine and hypotaurine metabolism: 2, 2
- Selenocompound metabolism: 2, 3
- Thiamine metabolism: 2, 3
- Flavonoid biosynthesis: 2, 6
- spermine and spermidine degradation I: 2, 1
- Butanoate metabolism: 1, 2
- C5-Branched dibasic acid metabolism: 1, 1
- L-leucine degradation III: 1, 3
- Chlorocyclohexane and chlorobenzene degradation: 1, 1
- Isoquinoline alkaloid biosynthesis: 1, 4
- L-cysteine degradation III: 1, 1
- backdoor pathway of androgen biosynthesis: 1, 2
- arsenate detoxification I (glutaredoxin): 1, 1
- superpathway of chorismate metabolism: 1, 1
- terminal O-glycans residues modification (via type 2 precursor disaccharide): 1, 2
- procollagen hydroxylation and glycosylation: 1, 39
- Glycosaminoglycan biosynthesis - chondroitin sulfate / dermatan sulfate: 1, 2
- erythro-tetrahydrobiopterin biosynthesis I: 1, 1
- Carotenoid biosynthesis: 1, 2
- superoxide radicals degradation: 1, 3
- Glycosphingolipid biosynthesis - lacto and neolacto series: 1, 3
- Carbon fixation in photosynthetic organisms: 1, 1
- tetrahydropteridine recycling: 1, 1
- L-asparagine degradation III (mammalian): 1, 1
- formaldehyde oxidation II (glutathione-dependent): 1, 4
- Atrazine degradation: 1, 1
- sphingosine and sphingosine-1-phosphate metabolism: 1, 1
- iron reduction and absorption: 1, 1
- Nitrogen metabolism: 1, 12
- NADPH repair (eukaryotes): 1, 1
- Benzoate degradation: 1, 1
- superpathway of cytosolic glycolysis (plants), pyruvate dehydrogenase and TCA cycle: 1, 7
- Carbon fixation pathways in prokaryotes: 1, 3
- NADH repair: 1, 1
- anandamide degradation: 1, 1
- Aminobenzoate degradation: 1, 1
- beta-alanine biosynthesis II: 1, 2
- Clavulanic acid biosynthesis: 1, 1
- molybdenum cofactor biosynthesis: 1, 1
- beta-Alanine metabolism: 1, 1
- Drug metabolism - other enzymes: 1, 1
- superpathway of ergosterol biosynthesis I: 1, 1
- L-valine degradation I: 1, 2
- L-isoleucine degradation I: 1, 2
- pyruvate fermentation to acetate and lactate I: 1, 5
- L-leucine degradation I: 1, 2
- L-cysteine biosynthesis III (from L-homocysteine): 1, 1
- carotenoid cleavage: 1, 1